One subsystem of AGORA2 Bacteroides vulgatus ERR2230128, a genome-scale metabolic model of Bacteroides vulgatus ERR2230128, version 2.01: 23 reactions and 11 genes.

1. (R)-2,3-Dihydroxy-3-methylpentanoate:NADP+ oxidoreductase, EC 1.1.1.86
   (R)-2,3-Dihydroxy-3-methylpentanoate + NADP+ <=> (R)-3-Hydroxy-3-methyl-2-oxopentanoate + H+ + NADPH  (cytosol)
   Genes: ERR2230128.contigs.RAST.CDS.3798
   MetaNetX MNXR83171

2. (S)-2-Aceto-2-hydroxybutanoate isomerase, EC 1.1.1.86, 5.4.99.3
   (S)-2-Aceto-2-hydroxybutanoate <=> (R)-3-Hydroxy-3-methyl-2-oxopentanoate  (cytosol)
   Genes: ERR2230128.contigs.RAST.CDS.3798
   MetaNetX MNXR76597

3. dihydroxy-acid dehydratase (2,3-dihydroxy-3-methylbutanoate), EC 4.2.1.9
   (R)-2,3-Dihydroxy-3-methylbutanoate => 3-methyl-2-oxobutanoate + H2O  (cytosol)
   Genes: ERR2230128.contigs.RAST.CDS.3794
   MetaNetX MNXR68691

4. 3-methyl-2-oxobutanoate synthase, EC 2.3.3.13, 4.1.3.12
   3-Carboxy-3-hydroxy-4-methylpentanoate + CoA + H+ <=> 3-methyl-2-oxobutanoate + Acetyl-CoA + H2O  (cytosol)
   Genes: ERR2230128.contigs.RAST.CDS.158
   MetaNetX MNXR3135

5. Valine Transaminase, EC 2.6.1.42, 2.6.1.6
   2-Oxoglutarate + L-valine <=> 3-methyl-2-oxobutanoate + L-glutamate  (cytosol)
   Genes: ERR2230128.contigs.RAST.CDS.946
   KEGG R01214; MetaNetX MNXR96230

6. Isoleucine Transaminase, EC 2.6.1.42
   2-Oxoglutarate + L-isoleucine <=> 3-methyl-2-oxopentanoate + L-glutamate  (cytosol)
   Genes: ERR2230128.contigs.RAST.CDS.946
   Rhea 24804; KEGG R02199; MetaNetX MNXR96228

7. 2-oxoisovalerate dehydrogenase (acylating; 3-methyl-2-oxopentanoate), EC 1.2.1.25
   3-methyl-2-oxopentanoate + CoA + NAD+ => 2-methylbutanoyl-CoA(4-) + CO2 + NADH  (cytosol)
   MetaNetX MNXR79602

8. Leucine Transaminase, EC 2.6.1.42, 2.6.1.6, 2.6.1.67
   2-Oxoglutarate + L-leucine <=> 4-methyl-2-oxopentanoate + L-glutamate  (cytosol)
   Genes: ERR2230128.contigs.RAST.CDS.946
   Rhea 18324; KEGG R01090; MetaNetX MNXR96229

9. 2-oxoisovalerate dehydrogenase (acylating; 4-methyl-2-oxopentaoate), EC 1.2.1.25
   4-methyl-2-oxopentanoate + CoA + NAD+ <=> CO2 + Isovaleryl-CoA + NADH  (cytosol)
   MetaNetX MNXR3955

10. Dihydroxy-acid dehydratase (2,3-dihydroxy-3-methylpentanoate), EC 4.2.1.9
   (R)-2,3-Dihydroxy-3-methylpentanoate => 3-methyl-2-oxopentanoate + H2O  (cytosol)
   Genes: ERR2230128.contigs.RAST.CDS.3794
   MetaNetX MNXR79704

11. 3-isopropylmalate dehydrogenase (EC 1.1.1.85)
   3-Carboxy-2-hydroxy-4-methylpentanoate + NAD+ <=> 3-Carboxy-4-methyl-2-oxopentanoate + H+ + NADH  (cytosol)
   Genes: ERR2230128.contigs.RAST.CDS.162
   MetaNetX MNXR3132

12. 2-Oxo-4-methyl-3-carboxypentanoate decarboxylation, EC 1.1.1.85
   3-Carboxy-4-methyl-2-oxopentanoate + H+ => 4-methyl-2-oxopentanoate + CO2  (cytosol)
   MetaNetX MNXR3962

13. 3-isopropylmalate dehydratase, EC 4.2.1.33
   3-Carboxy-2-hydroxy-4-methylpentanoate <=> 2-Isopropylmaleate + H2O  (cytosol)
   Genes: ERR2230128.contigs.RAST.CDS.160 or ERR2230128.contigs.RAST.CDS.159 or (ERR2230128.contigs.RAST.CDS.159 and ERR2230128.contigs.RAST.CDS.160)
   MetaNetX MNXR3134

14. 2-isopropylmalate hydratase, EC 4.2.1.33
   2-Isopropylmaleate + H2O <=> 3-Carboxy-3-hydroxy-4-methylpentanoate  (cytosol)
   Genes: ERR2230128.contigs.RAST.CDS.160 or ERR2230128.contigs.RAST.CDS.159 or (ERR2230128.contigs.RAST.CDS.159 and ERR2230128.contigs.RAST.CDS.160)
   MetaNetX MNXR3133

15. ketol-acid reductoisomerase (2,3-dihydroxy-3-methylbutanoate), EC 1.1.1.86
   (R)-2,3-Dihydroxy-3-methylbutanoate + NADP+ <=> (S)-2-Acetolactate + H+ + NADPH  (cytosol)
   Genes: ERR2230128.contigs.RAST.CDS.3798
   MetaNetX MNXR69294

16. 2-Acetolactate pyruvate-lyase (carboxylating), EC 2.2.1.6
   (S)-2-Acetolactate + Thiamine diphosphate <=> Hydroxy ethyl Thiamin diphosphate + Pyruvate  (cytosol)
   Genes: ERR2230128.contigs.RAST.CDS.3795 and ERR2230128.contigs.RAST.CDS.3796
   MetaNetX MNXR70454

17. (S)-2-Aceto-2-hydroxybutanoate pyruvate-lyase (carboxylating), EC 2.2.1.6
   2-Oxobutanoate + Hydroxy ethyl Thiamin diphosphate <=> (S)-2-Aceto-2-hydroxybutanoate + Thiamine diphosphate  (cytosol)
   Genes: ERR2230128.contigs.RAST.CDS.3795 and ERR2230128.contigs.RAST.CDS.3796
   MetaNetX MNXR79679

18. pyruvatethiamin diphosphate acetaldehydetransferase, EC 2.2.1.6
   H+ + Pyruvate + Thiamine diphosphate => CO2 + Hydroxy ethyl Thiamin diphosphate  (cytosol)
   Genes: ERR2230128.contigs.RAST.CDS.3795 and ERR2230128.contigs.RAST.CDS.3796
   MetaNetX MNXR73600

19. (S)-2-Acetolactate isomerase, EC 5.4.99.3, 1.1.1.86
   (S)-2-Acetolactate <=> 2-Oxo-3-hydroxyisovalerate  (cytosol)
   Genes: ERR2230128.contigs.RAST.CDS.3798
   MetaNetX MNXR74397

20. ketol-acid reductoisomerase (2,3-dihydroxy-3-methylbutanoate), EC 1.1.1.86
   (R)-2,3-Dihydroxy-3-methylbutanoate + NADP+ <=> 2-Oxo-3-hydroxyisovalerate + H+ + NADPH  (cytosol)
   Genes: ERR2230128.contigs.RAST.CDS.3798
   MetaNetX MNXR74267

21. Leucine oxidation by gut bacteria
   2 H2O + 3 L-leucine => CO2 + 2 Isocaproate + Isovalerate, 3-Methylbutanoate + 3 Ammonium  (cytosol)

22. Methylmalonyl Coenzyme A Decarboxylase, EC 4.1.1.9
   H+ + (S)-methylmalonyl-CoA(5-) => CO2 + Propanoyl-CoA  (cytosol)
   Genes: ERR2230128.contigs.RAST.CDS.3175 or ERR2230128.contigs.RAST.CDS.3178
   MetaNetX MNXR74464

23. Valine oxidation by gut bacteria
   4 H2O + 5 L-valine => CO2 + H+ + 6 Isobutyrate, 2-Methylpropanoate + 5 Ammonium  (cytosol)

Subsystem: Valine, leucine, and isoleucine metabolism